A KEGG organism pathway
Organism: Bacillus sp. SD-4 (Prokaryotes > Bacteria > Bacilli > Bacillus)
The steps and any description are KEGG's general ones. This genome's genes are matched to them by orthology.

[Reactions]
  5-Oxoproline => L-Glutamate. ATP + 5-Oxoproline + 2 H2O <=> ADP + Orthophosphate + L-Glutamate (R00251, EC 3.5.2.9). Catalysed by 5-oxoprolinase (ATP-hydrolysing) subunit A: pxpA (LCG60_07470).
  Glutathione => Glutathione disulfide. Hydrogen peroxide + 2 Glutathione <=> Glutathione disulfide + 2 H2O (R00274, EC 1.11.1.9). Catalysed by glutathione peroxidase: bsaA (LCG60_11990).
  Cys-Gly => Glycine + L-Cysteine. Cys-Gly + H2O <=> L-Cysteine + Glycine (R00899, EC 3.4.11.1, 3.4.13.-). Catalysed by leucyl aminopeptidase: pepA (LCG60_17730); dipeptidase D: pepD (LCG60_10345).
  R-S-Cysteinylglycine => S-Substituted L-cysteine + Glycine. R-S-Cysteinylglycine + H2O <=> S-Substituted L-cysteine + Glycine (R04951, EC 3.4.11.1, 3.4.13.-). Catalysed by leucyl aminopeptidase: pepA; dipeptidase D: pepD.
  NADP+ => NADPH. Isocitrate + NADP+ <=> 2-Oxoglutarate + CO2 + NADPH + H+ (R00267, EC 1.1.1.42). Catalysed by isocitrate dehydrogenase: icd (LCG60_03970).
  NADP+ => NADPH. 6-Phospho-D-gluconate + NADP+ <=> D-Ribulose 5-phosphate + CO2 + NADPH + H+ (R01528, EC 1.1.1.44). Catalysed by 6-phosphogluconate dehydrogenase: gnd (LCG60_06125), gndA (LCG60_23950).
  NADP+ => NADPH. beta-D-Glucose 6-phosphate + NADP+ <=> D-Glucono-1,5-lactone 6-phosphate + NADPH + H+ (R02736, EC 1.1.1.363, 1.1.1.49). Catalysed by glucose-6-phosphate 1-dehydrogenase: zwf (LCG60_06115).
  Putrescine => Spermidine. S-Adenosylmethioninamine + Putrescine <=> 5'-Methylthioadenosine + Spermidine (R01920, EC 2.5.1.16). Catalysed by spermidine synthase: speE (LCG60_22185), LCG60_26010.
  Cadaverine => Aminopropylcadaverine. S-Adenosylmethioninamine + Cadaverine <=> 5'-Methylthioadenosine + Aminopropylcadaverine (R08359, EC 2.5.1.16). Catalysed by spermidine synthase: speE, LCG60_26010.

This pathway is Glutathione metabolism - Bacillus sp. SD-4.
KEGG pathway basd00480
Class: Metabolism > Metabolism of other amino acids
